One subsystem of blankName (saracardoso/Metabolic_Models), a genome-scale metabolic model of Homo sapiens: 455 reactions and 65 genes (part 1 of 3).

reaction | equation | compartment | EC | gene rule | PMID
Transport into the Mitochondria (Carnitine) | ocosatetraenoylcarnitine [cytosol] -> ocosatetraenoylcarnitine [mitochondria] | several | - | SLC25A20 | - Closed in the default model.
Aldehyde Dehydrogenase (Pristanal, NAD) | H2O + NAD+ + 2(S)-pristanal -> 2 H+ + NADH + pristanic acid | cytosol | - | ALDH3A2 | 11591435, 8528251
Fatty-Acid- Coenzyme A Ligase | ATP + CoA + pristanic acid -> AMP + PPi + Pristanoyl Coenzyme A | cytosol | 6.2.1.3 | SLC27A2 | 11591435
Transport into the Mitochondria (Carnitine) | eicosanoylcarnitine [cytosol] -> eicosanoylcarnitine [mitochondria] | several | - | SLC25A20 | - Closed in the default model.
C160 Transport into the Mitochondria | L-palmitoylcarnitine [cytosol] -> L-palmitoylcarnitine [mitochondria] | several | - | SLC25A20 | 14598172 Closed in the default model.
C161 Transport into the Mitochondria | palmitoleoyl-carnitine [cytosol] -> palmitoleoyl-carnitine [mitochondria] | several | 2.3.1.21 | SLC25A20 | - Closed in the default model.
C180 Transport into the Mitochondria | stearoylcarnitine [cytosol] -> stearoylcarnitine [mitochondria] | several | - | SLC25A20 | 14598172 Closed in the default model.
Arachidonic Acid Transport into the Mitochondria | arachidonyl-carnitine [cytosol] -> arachidonyl-carnitine [mitochondria] | several | - | SLC25A20 | 14598172 Closed in the default model.
C226 Transport into the Mitochondria | docosahexaenoylcarnitine [cytosol] -> docosahexaenoylcarnitine [mitochondria] | several | - | - | 14598172 Closed in the default model.
Transport into the Mitochondria (Carnitine) | (7Z,10Z,13Z,16Z,19Z)-docosapentaenoylcarnitine [cytosol] -> (7Z,10Z,13Z,16Z,19Z)-docosapentaenoylcarnitine [mitochondria] | several | - | SLC25A20 | - Closed in the default model.
Transport into the Mitochondria (Carnitine) | (4Z,7Z,10Z,13Z,16Z)-docosapentaenoylcarnitine [cytosol] -> (4Z,7Z,10Z,13Z,16Z)-docosapentaenoylcarnitine [mitochondria] | several | 3.5.4.12 | SLC25A20 | - Closed in the default model.
Transport into the Mitochondria (Carnitine) | eicosatrienoylcarnitine [cytosol] -> eicosatrienoylcarnitine [mitochondria] | several | - | SLC25A20 | - Closed in the default model.
Transport of 2, 6 Dimethylheptanoyl Carnitine, Mitochondrial | 2,6-dimethylheptanoyl-carnitine [cytosol] <-> 2,6-dimethylheptanoyl-carnitine [mitochondria] | several | 2.5.1.1 | - | -
4, 8 Dimethylnonanoyl Carnitine Transport, Mitochondrial | 4,8-dimethylnonanoylcarnitine [cytosol] -> 4,8-dimethylnonanoylcarnitine [mitochondria] | several | 2.3.1.21 | - | 9299016, 9819701 Closed in the default model.
Transport of 8Z,11Z,14Z,17Z-Eicosatetraenoylcarnitine, Mitochondrial | (8Z,11Z,14Z,17Z)-eicosatetraenoylcarnitine [cytosol] -> (8Z,11Z,14Z,17Z)-eicosatetraenoylcarnitine [mitochondria] | several | - | SLC25A20 | - Closed in the default model.
Fatty-Acid- Coenzyme A Ligase | ATP + CoA + elaidate -> (2E)-octadecenoyl-CoA + AMP + PPi | cytosol | 6.2.1.3 | ACSL1 | 15292367 Closed in the default model.
Carnitine O-Palmitoyltransferase | (2E)-octadecenoyl-CoA + L-carnitine -> (9E)-octadecenoylcarnitine + CoA | cytosol | 2.3.1.21 | CPT1A or CPT1C or CPT1B | - Closed in the default model.
Transport of (9E)-Octadecenoylcarnitine, Mitochondrial | (9E)-octadecenoylcarnitine [cytosol] <-> (9E)-octadecenoylcarnitine [mitochondria] | several | 2.3.1.21 | SLC25A20 | -
Carnitine Transferase | (9E)-octadecenoylcarnitine + CoA <-> (2E)-octadecenoyl-CoA + L-carnitine | mitochondria | 2.6.1.1 | CPT2 | -
Beta Oxidation Fatty Acid | (2E)-octadecenoyl-CoA + 5 CoA + 4 FAD + 5 H2O + 5 NAD+ -> 5 acetyl-CoA + 4 FADH2 + 5 H+ + 5 NADH + octanoyl-CoA | mitochondria | 4.2.1.74 | ACADM or ACADS | - Closed in the default model.
Acetyl Coenzyme A C-Acyltransferase | CoA + 3-Oxo-Cis-8-Tetradecenoyl Coenzyme A <-> acetyl-CoA + Cis-6-Dodecenoyl Coenzyme A | mitochondria | 2.3.1.16 | HADHA or HADHB or ACAA2 | 10407780, 7775433
Acyl Coenzyme A Oxidase | O2 + Cis-6-Dodecenoyl Coenzyme A -> H2O2 + trans,cis-lauro-2,6-dienoyl-CoA | mitochondria | 1.3.3.6 | ACOX1 | 11356164, 7775433
Beta Oxidation of Med/Long Chain Fatty Acid | 3 CoA + 3 FAD + 3 H2O + 3 NAD+ + octanoyl-CoA -> 4 acetyl-CoA + 3 FADH2 + 3 H+ + 3 NADH | mitochondria | 1.3.99.3 | ACADM or ACADS | 2565344, 3035565 Closed in the default model.
Trans-Oct-2-Enoyl Coenzyme A Reductase | NADP+ + octanoyl-CoA <-> (2E)-octenoyl-CoA + H+ + NADPH | mitochondria | 1.3.1.38 | PECR or MECR | 12654921
Acyl-CoA Oxidase | octanoyl-CoA + ubiquinone -> (2E)-octenoyl-CoA + ubiquinol | mitochondria | 1.3.3.6 | ACOX3 or ACOX1 | 17603022, 1774065, 3597357, 6240978, 7876265 Closed in the default model.
Fatty Acid Beta Oxidation (C8->C6), Mitochondrial | CoA + FAD + H2O + NAD+ + octanoyl-CoA -> acetyl-CoA + FADH2 + H+ + hexanoyl-CoA + NADH | mitochondria | - | ACADM and ECHS1 and HADH and ACAA2 | 20195903, 20490924, 17143551 Closed in the default model.
Trans-Hex-2-Enoyl Coenzyme A Reductase | (2E)-hexenoyl-CoA + H+ + NADPH <-> hexanoyl-CoA + NADP+ | mitochondria | 1.3.1.38 | PECR or MECR | 12654921
Acyl-CoA Oxidase | hexanoyl-CoA + ubiquinone -> (2E)-hexenoyl-CoA + ubiquinol | mitochondria | 1.3.3.6 | ACOX3 or ACOX1 | 17603022, 1774065, 3597357, 6240978, 7876265 Closed in the default model.
Fatty Acid Beta Oxidation (C6:1->C4:0), Mitochondrial | (2E)-hexenoyl-CoA + CoA + H2O + NAD+ -> acetyl-CoA + butyryl-CoA + H+ + NADH | mitochondria | - | ECHS1 and HADH and ACAA2 | 20195903, 20490924, 17143551 Closed in the default model.
Fatty Acid Beta Oxidation (C4->C2), Mitochondrial | butyryl-CoA + CoA + FAD + H2O + NAD+ -> 2 acetyl-CoA + FADH2 + H+ + NADH | mitochondria | - | ACADS and ECHS1 and HADH and ACAA2 | 20195903, 20490924, 17143551 Closed in the default model.
Fatty Acid Beta Oxidation (C6->C4), Mitochondrial | CoA + FAD + H2O + hexanoyl-CoA + NAD+ -> acetyl-CoA + butyryl-CoA + FADH2 + H+ + NADH | mitochondria | - | ACADM and ECHS1 and HADH and ACAA2 | 20195903, 20490924, 17143551 Closed in the default model.
Acyl-Coenzyme A Hydrolase, Mitochondrial | H2O + hexanoyl-CoA -> CoA + H+ + Hexanoate (N-C6:0) | mitochondria | - | - | - Closed in the default model.
C161 Transport into the Mitochondria | CoA + hexadecenoylcarnitine(9) <-> (2E)-hexadecenoyl-CoA + L-carnitine | mitochondria | 2.3.1.21 | CPT2 | -
Beta Oxidation Fatty Acid | (2E)-hexadecenoyl-CoA + 4 CoA + 3 FAD + 4 H2O + 4 NAD+ -> 4 acetyl-CoA + 3 FADH2 + 4 H+ + 4 NADH + octanoyl-CoA | mitochondria | 4.2.1.74 | ACADM or ACADS | - Closed in the default model.
Trans-Hexadec-2-Enoyl Coenzyme A Reductase | NADP+ + palmitoyl-CoA <-> (2E)-hexadecenoyl-CoA + H+ + NADPH | mitochondria | 1.3.1.38 | PECR or MECR | 12654921
Active Transport | L-carnitine [mitochondria] + propanoyl-CoA [cytosol] <-> L-carnitine [cytosol] + propanoyl-CoA [mitochondria] | several | - | - | 12133002, 4475632, 5810070
Carnitine O-Palmitoyltransferase | L-carnitine + (2E)-hexadecenoyl-CoA -> CoA + hexadecenoylcarnitine(9) | cytosol | 2.3.1.21 | CPT1A or CPT1C or CPT1B | - Closed in the default model.
C161 Transport into the Mitochondria | hexadecenoylcarnitine(9) [cytosol] <-> hexadecenoylcarnitine(9) [mitochondria] | several | 2.3.1.21 | SLC25A20 | -
Transport of Octadecenoyl Coenzyme A into Mitochondrial Matrix | L-carnitine + oleoyl-CoA <-> CoA + octadecenoylcarnitine(5) | cytosol | 2.3.1.21 | CPT1A or CPT1C or CPT1B | 1988962
C181 Transport into the Mitochondria | octadecenoylcarnitine(5) [cytosol] -> octadecenoylcarnitine(5) [mitochondria] | several | 2.3.1.21 | SLC25A20 | 14598172 Closed in the default model.
Transport of Octadecenoyl Coenzyme A into Mitochondrial Matrix | CoA + octadecenoylcarnitine(5) -> L-carnitine + oleoyl-CoA | mitochondria | 2.3.1.21 | CPT2 | 1528846, 1988962 Closed in the default model.
Transport of 11-Octadecenoyl Carnitine into the Mitochondrial Matrix | CoA + 11-Octadecenoyl Carnitine <-> L-carnitine + 11-Octadecenoyl Coenzyme A | mitochondria | - | CPT2 | -
Beta Oxidation Fatty Acid | 5 CoA + 4 FAD + 5 H2O + 5 NAD+ + 11-Octadecenoyl Coenzyme A -> 5 acetyl-CoA + 4 FADH2 + 5 H+ + 5 NADH + octanoyl-CoA | mitochondria | 4.2.1.74 | ACADM or ACADS | - Closed in the default model.
Fatty Acid Beta Oxidation (C18:1->C16:1), Mitochondrial | CoA + FAD + H2O + NAD+ + 11-Octadecenoyl Coenzyme A -> acetyl-CoA + FADH2 + H+ + NADH + palmitoleoyl-CoA | mitochondria | - | ACADVL and HADHA and HADHB | 20195903, 20490924, 17143551
Beta Oxidation Fatty Acid | 4 CoA + 3 FAD + 4 H2O + 4 NAD+ + palmitoleoyl-CoA -> 4 acetyl-CoA + 3 FADH2 + 4 H+ + 4 NADH + octanoyl-CoA | mitochondria | 4.2.1.74 | ACADM or ACADS | - Closed in the default model.
Fatty Acid Beta Oxidation (C16:1->C14:1), Mitochondrial | CoA + FAD + H2O + NAD+ + palmitoleoyl-CoA -> acetyl-CoA + FADH2 + H+ + NADH + 7-Tetradecenoyl Coenzyme A | mitochondria | - | ACADVL and HADHA and HADHB | 20195903, 20490924, 17143551
Fatty Acid Beta Oxidation (C14:1->C12:1), Mitochondrial | CoA + FAD + H2O + NAD+ + 7-Tetradecenoyl Coenzyme A -> acetyl-CoA + FADH2 + H+ + NADH + 5-Dodecenoyl Coenzyme A | mitochondria | - | ACADVL and HADHA and HADHB | 20195903, 20490924, 17143551
Fatty Acid Beta Oxidation (C12:1->C10:1), Mitochondrial | CoA + FAD + H2O + NAD+ + 5-Dodecenoyl Coenzyme A -> acetyl-CoA + FADH2 + H+ + NADH + trans-3-decenoyl-CoA | mitochondria | - | ACADM and ECHS1 and HADH and ACAA2 | 20195903, 20490924, 17143551
Fatty Acid Beta Oxidation (C14:1->C14:1Oh), Mitochondrial | FAD + H2O + 7-Tetradecenoyl Coenzyme A -> FADH2 + 3-Hydroxy Tetradecenoyl-7 Coenzyme A | mitochondria | - | ACADVL and HADHA | 21281499
Transport of 3-Hydroxytetradecenoyl Coenzyme A from Mitochondria into Cytosol | 3-Hydroxy Tetradecenoyl-7 Coenzyme A [mitochondria] <-> 3-Hydroxy Tetradecenoyl-7 Coenzyme A [cytosol] | several | - | DBI | 20511713, 11859412, 16908521, 8001684
Production of 3-Hydroxytetradecenoyl Carnitine | L-carnitine + 3-Hydroxy Tetradecenoyl-7 Coenzyme A <-> CoA + 3-Hydroxy Tetradecenoyl-7-Carnitine | cytosol | - | CPT1A or CPT1C or CPT1B | 21281499
Excretion of 3-Hydroxy Tetradecenoyl-7-Carnitine | 3-Hydroxy Tetradecenoyl-7-Carnitine [cytosol] -> 3-Hydroxy Tetradecenoyl-7-Carnitine [extracellular] | several | - | - | 21281499 Closed in the default model.
Production of 3-Hydroxyhexadecenoylcoa | FAD + H2O + palmitoleoyl-CoA -> FADH2 + 3-Hydroxyhexadecenoyl Coenzyme A | mitochondria | - | ACADVL and HADHA | 9510849, 10657369
Transport of 3-Hydroxyhexadecenoylcoa from Mitochondria into the Cytosol | 3-Hydroxyhexadecenoyl Coenzyme A [mitochondria] <-> 3-Hydroxyhexadecenoyl Coenzyme A [cytosol] | several | - | DBI | 20511713, 11859412, 16908521, 8001684
Production of 3-Hydroxyhexadecenoylcarnitine | L-carnitine + 3-Hydroxyhexadecenoyl Coenzyme A <-> CoA + 3-Hydroxyhexadecenoylcarnitine | cytosol | - | CPT1A or CPT1C or CPT1B | 15794660
Transport of 3-Hydroxyhexadecenoyl Carnitine into Extra Cellular Space | 3-Hydroxyhexadecenoylcarnitine [cytosol] -> 3-Hydroxyhexadecenoylcarnitine [extracellular] | several | - | - | 19720082 Closed in the default model.
Beta Oxidation Fatty Acid | 5 CoA + 4 FAD + 5 H2O + 5 NAD+ + oleoyl-CoA -> 5 acetyl-CoA + 4 FADH2 + 5 H+ + 5 NADH + octanoyl-CoA | mitochondria | 4.2.1.74 | ACADM or ACADS | - Closed in the default model.
Carnitine Octadecenoyl Transferase | CoA + octadecenoylcarnitine(5) -> L-carnitine + oleoyl-CoA | cytosol | - | - | 21749716 Closed in the default model.
Carnitine O-Palmitoyltransferase | L-carnitine + linolenoyl-CoA -> CoA + Alpha-Linolenyl Carnitine | cytosol | 2.3.1.21 | CPT1A or CPT1C or CPT1B | - Closed in the default model.
Transport into the Mitochondria (Carnitine) | Alpha-Linolenyl Carnitine [cytosol] -> Alpha-Linolenyl Carnitine [mitochondria] | several | - | SLC25A20 | - Closed in the default model.
Carnitine Transferase | CoA + Alpha-Linolenyl Carnitine -> L-carnitine + linolenoyl-CoA | mitochondria | - | CPT2 | - Closed in the default model.
Beta Oxidation of Fatty Acid | 5 CoA + 2 FAD + 5 H2O + linolenoyl-CoA + 5 NAD+ -> 5 acetyl-CoA + 2 FADH2 + 5 H+ + 5 NADH + octanoyl-CoA | mitochondria | 4.2.1.74 | ACADM or ACADS | - Closed in the default model.
Fatty Acid Beta Oxidation (C18:3->C16:3), Mitochondrial | CoA + FAD + H2O + linolenoyl-CoA + NAD+ -> acetyl-CoA + FADH2 + H+ + NADH + 7,10,13-Hexadecatrienoyl Coenzyme A | mitochondria | - | ACADVL and HADHA and HADHB | 20195903, 20490924, 17143551
Fatty Acid Beta Oxidation (C16:3->C14:3), Mitochondrial | CoA + FAD + H2O + NAD+ + 7,10,13-Hexadecatrienoyl Coenzyme A -> acetyl-CoA + FADH2 + H+ + NADH + 5,8,11-Tetradecatrienoyl Coenzyme A | mitochondria | - | ACADVL and HADHA and HADHB | 20195903, 20490924, 17143551
Fatty Acid Beta Oxidation (C14:3->C12:3), Mitochondrial | CoA + FAD + H2O + NAD+ + 5,8,11-Tetradecatrienoyl Coenzyme A -> acetyl-CoA + FADH2 + H+ + NADH + 3,6,9-Dodecatrienoyl Coenzyme A | mitochondria | - | ACADVL and HADHA and HADHB | 20195903, 20490924, 17143551
Isomerization (C12:3), Mitochondrial | 3,6,9-Dodecatrienoyl Coenzyme A -> 2,6,9-Dodecatrienoyl Coenzyme A | mitochondria | - | ECI1 | 15351645
Fatty Acid Beta Oxidation (C12:3->C10:2), Mitochondrial | CoA + H2O + NAD+ + 2,6,9-Dodecatrienoyl Coenzyme A -> acetyl-CoA + H+ + NADH + 4,7-Decadienoyl Coenzyme A | mitochondria | - | ECHS1 and HADH and ACAA2 | 20195903, 20490924, 17143551
Fatty Acid Beta Oxidation (C10:2->C10:3), Mitochondrial | FAD + 4,7-Decadienoyl Coenzyme A -> FADH2 + 2,4,7-Decatrienoyl Coenzyme A | mitochondria | - | ACADM | 15337167
Fatty Acid Beta Oxidation (C10:3->C10:2), Mitochondrial | H+ + NADPH + 2,4,7-Decatrienoyl Coenzyme A -> NADP+ + 3,7-Decadienoyl Coenzyme A | mitochondria | - | DECR1 | 7818482
Isomerization (C10:2), Mitochondrial | 3,7-Decadienoyl Coenzyme A -> 2,7-Decadienoyl Coenzyme A | mitochondria | - | ECI1 | 15351645
Fatty Acid Beta Oxidation (C10:2->C8:1), Mitochondrial | CoA + H2O + NAD+ + 2,7-Decadienoyl Coenzyme A -> acetyl-CoA + H+ + NADH + 5-Octenoyl Coenzyme A | mitochondria | - | ECHS1 and HADH and ACAA2 | 20195903, 20490924, 17143551
Fatty Acid Beta Oxidation (C8:1->C6:1), Mitochondrial | CoA + FAD + H2O + NAD+ + 5-Octenoyl Coenzyme A -> acetyl-CoA + FADH2 + H+ + NADH + 3-Hexenoyl Coenzyme A | mitochondria | - | ACADM and ECHS1 and HADH and ACAA2 | 20195903, 20490924, 17143551
Isomerization (C6:1), Mitochondrial | 3-Hexenoyl Coenzyme A -> (2E)-hexenoyl-CoA | mitochondria | - | ECI1 | 15351645
Hydrolysis of 7, 10, 13-Hexadecatrienoylcoa to 7, 10, 13-Hexadecatrienoic Acid | H2O + 7,10,13-Hexadecatrienoyl Coenzyme A -> CoA + H+ + (Z,Z,Z)-7,10,13-Hexadecatrienoic Acid | mitochondria | 3.1.2.2 | ACOT7 or ACOT8 or ACOT13 or ACOT2 | 11755680 Closed in the default model.
Production of Decanoylcarnitine | decanoyl-CoA + L-carnitine <-> CoA + Decanoyl Carnitine | cytosol | - | CPT1A or CPT1C or CPT1B | 18767270, 18075239
Transport of Decanoyl Carnitine into Extra Cellular Space | Decanoyl Carnitine [cytosol] -> Decanoyl Carnitine [extracellular] | several | - | - | 19720082 Closed in the default model.
Production of Sebacoylcarnitine | L-carnitine + Sebacoyl Coenzyme A -> CoA + Sebacoyl Carnitine | cytosol | - | CPT1A or CPT1C or CPT1B | 20173117 Closed in the default model.
Transport of Sebacoyl Carnitine into Extra Cellular Space | Sebacoyl Carnitine [cytosol] -> Sebacoyl Carnitine [extracellular] | several | - | - | 6959231, 3119938 Closed in the default model.
Production of 3-Ohdecanoylcarnitinec | L-carnitine + (S)-hydroxydecanoyl-CoA <-> CoA + 3-Hydroxydecanoylcarnitine | cytosol | - | CPT1A or CPT1C or CPT1B | 10657396, 15794660
Transport of 3-Hydroxydecanoyl Carnitine into Extra Cellular Space | 3-Hydroxydecanoylcarnitine [cytosol] -> 3-Hydroxydecanoylcarnitine [extracellular] | several | - | - | 19720082 Closed in the default model.
Production of Dodecanoylcarnitine | lauroyl-CoA + L-carnitine -> CoA + Lauroyl Carnitine | cytosol | - | CPT1A or CPT1C or CPT1B | 12828998, 9498103, 3955080 Closed in the default model.
Transport of Lauroyl Carnitine into Extra Cellular Space | Lauroyl Carnitine [cytosol] -> Lauroyl Carnitine [extracellular] | several | - | - | 21463612, 12828998, 9498103, 20026021 Closed in the default model.
Production of 3-Ohdodecanoylcarnitinec | L-carnitine + (S)-3-hydroxydodecanoyl-CoA <-> CoA + 3-Hydroxydodecanoylcarnitine | cytosol | - | CPT1A or CPT1C or CPT1B | 10657396, 15794660
Transport of 3-Hydroxydodecanoyl Carnitine into Extra Cellular Space | 3-Hydroxydodecanoylcarnitine [cytosol] -> 3-Hydroxydodecanoylcarnitine [extracellular] | several | - | - | 15535801 Closed in the default model.
Production of Myristoylcarnitine | L-carnitine + myristoyl-CoA <-> CoA + tetradecanoylcarnitine | cytosol | - | CPT1A or CPT1C or CPT1B | 19137688, 15653102, 12403251
Production of Tetradecadienoylcarnitine | L-carnitine + Tetradecadienoyl Coenzyme A -> CoA + Tetradecadienoyl Carnitine | cytosol | - | CPT1A or CPT1C or CPT1B | 11433098 Closed in the default model.
Transport of Tetradecadienoyl Carnitine into Extra Cellular Space | Tetradecadienoyl Carnitine [cytosol] -> Tetradecadienoyl Carnitine [extracellular] | several | - | - | 19720082 Closed in the default model.
Production of 3-Hydroxytetradeca Dienoyl Carnitine | L-carnitine + 3-Hydroxy Trans5,8Tetradecadienoyl Coenzyme A <-> CoA + 3-Hydroxy Trans5,8Tetradecadienoyl Carnitine | cytosol | - | CPT1A or CPT1C or CPT1B | 21281499
Excretion of 3-Hydroxy Trans5,8Tetradecadienoyl Carnitine | 3-Hydroxy Trans5,8Tetradecadienoyl Carnitine [cytosol] -> 3-Hydroxy Trans5,8Tetradecadienoyl Carnitine [extracellular] | several | - | - | 21281499 Closed in the default model.
Production of 3-Hydroxytetradecanoylcarnitine | L-carnitine + (S)-3-hydroxytetradecanoyl-CoA <-> CoA + 3-Hydroxy-Tetradecanoyl Carnitine | cytosol | - | CPT1A or CPT1C or CPT1B | 15896654
Transport of 3-Hydroxy-Tetradecanoyl Carnitine into Extra Cellular Space | 3-Hydroxy-Tetradecanoyl Carnitine [cytosol] -> 3-Hydroxy-Tetradecanoyl Carnitine [extracellular] | several | - | - | 20583174 Closed in the default model.
Production of 3-Hydroxy Hexadecadienoyl Carnitine | L-carnitine + 3-Hydroxy Trans7,10-Hexadecadienoyl Coenzyme A <-> CoA + 3-Hydroxy Trans7,10-Hexadecadienoyl Carnitine | cytosol | - | CPT1A or CPT1C or CPT1B | 21281499
Excretion of 3-Hydroxy Trans7,10-Hexadecadienoyl Carnitine | 3-Hydroxy Trans7,10-Hexadecadienoyl Carnitine [cytosol] -> 3-Hydroxy Trans7,10-Hexadecadienoyl Carnitine [extracellular] | several | - | - | 21281499 Closed in the default model.
Production of Hexadecanedioylcarnitine | L-carnitine + Hexadecanedioyl Coenzyme A <-> CoA + Hexadecanedioic Acid Mono-L-Carnitine Ester | cytosol | - | CPT1A or CPT1C or CPT1B | 20173117
Transport of Hexadecanedioic Acid Mono-L-Carnitine Ester into Extra Cellular Space | Hexadecanedioic Acid Mono-L-Carnitine Ester [cytosol] -> Hexadecanedioic Acid Mono-L-Carnitine Ester [extracellular] | several | - | - | 2064600 Closed in the default model.
Production of 3-Hydroxyhexadecanoylcarnitinec | L-carnitine + 3-Hydroxyhexadecanoyl Coenzyme A <-> CoA + 3-Hydroxyhexadecanoylcarnitine | cytosol | - | CPT1A or CPT1C or CPT1B | 15794660
Transport of 3-Hydroxyhexadecanoyl Carnitine into Extra Cellular Space | 3-Hydroxyhexadecanoylcarnitine [cytosol] -> 3-Hydroxyhexadecanoylcarnitine [extracellular] | several | - | - | 19720082 Closed in the default model.
Production of 3-Hydroxyoctadecadienoylcarnitine | L-carnitine + 3-Hydroxyoctadecadienoyl Coenzyme A <-> CoA + 3-Hydroxyoctadecadienoylcarnitine | cytosol | - | CPT1A or CPT1C or CPT1B | 15794660
Transport of 3-Hydroxyoctadecadienoyl Carnitine into Extra Cellular Space | 3-Hydroxyoctadecadienoylcarnitine [cytosol] -> 3-Hydroxyoctadecadienoylcarnitine [extracellular] | several | - | - | - Closed in the default model.
Production of 3-Hydroxyoctadecanoylcarnitine | L-carnitine + (S)-3-Hydroxyoctadecanoyl Coenzyme A <-> CoA + 3-Hydroxyoctadecanoyl Carnitine | cytosol | - | CPT1A or CPT1C or CPT1B | 7977144
Transport of 3-Hydroxyoctadecanoyl Carnitine into Extra Cellular Space | 3-Hydroxyoctadecanoyl Carnitine [cytosol] -> 3-Hydroxyoctadecanoyl Carnitine [extracellular] | several | - | - | 19720082 Closed in the default model.
Production of 3-Hydroxybytyryl Carnitinec | L-carnitine + (R)-3-hydroxybutanoyl-CoA <-> CoA + 3-Hydroxy Butyryl Carnitine | cytosol | - | CPT1A or CPT1C or CPT1B | 17442642
Transport of 3-Hydroxy Butyryl Carnitine into Extra Cellular Space | 3-Hydroxy Butyryl Carnitine [cytosol] -> 3-Hydroxy Butyryl Carnitine [extracellular] | several | - | - | 20157782, 17347912, 11489939 Closed in the default model.
Production of Isovalerylcarnitine | L-carnitine + isovaleryl-CoA <-> CoA + Isovaleryl Carnitine | cytosol | - | CPT1A or CPT1C or CPT1B | 20807522, 20591710
Transport of Isovaleryl Carnitine into the Extra Cellular Space | Isovaleryl Carnitine [cytosol] -> Isovaleryl Carnitine [extracellular] | several | - | - | 19720082 Closed in the default model.
Production of Tiglylcarnitine | L-carnitine + tiglyl-CoA <-> CoA + Tiglyl Carnitine | cytosol | - | CPT1A or CPT1C or CPT1B | 8930414, 14518824
Transport of Tiglyl Carnitine into the Extra Cellular Fluid | Tiglyl Carnitine [cytosol] -> Tiglyl Carnitine [extracellular] | several | - | - | 20157782 Closed in the default model.
Production of Hexanoylcarnitine | hexanoyl-CoA + L-carnitine <-> CoA + Hexanoyl Carnitine | cytosol | - | CPT1A or CPT1C or CPT1B | 8214594, 8496747, 8491807
Transport of Hexanoyl Carnitine into the Extra Cellular Fluid | Hexanoyl Carnitine [cytosol] -> Hexanoyl Carnitine [extracellular] | several | - | - | 19720082
Production of Adipoylcarnitine | L-carnitine + Adipoyl Coenzyme A -> CoA + Adipoyl Carnitine | cytosol | - | CPT1A or CPT1C or CPT1B | - Closed in the default model.
Transport of Adipoyl Carnitine into the Extra Cellular Fluid | Adipoyl Carnitine [cytosol] -> Adipoyl Carnitine [extracellular] | several | - | - | 19720082 Closed in the default model.
Production of Suberylcarnitine | L-carnitine + Suberyl Coenzyme A -> CoA + Suberyl Carnitine | cytosol | - | CPT1A or CPT1C or CPT1B | - Closed in the default model.
Transport of Suberyl Carnitine into the Extra Cellular Space | Suberyl Carnitine [cytosol] -> Suberyl Carnitine [extracellular] | several | - | - | 6959231 Closed in the default model.
Formation of Dodecanedioyl Carnitine | L-carnitine + Dodecanedioyl Coenzyme A -> CoA + Dodecanedioyl Carnitine | cytosol | - | CPT1A or CPT1C or CPT1B | 16146704 Closed in the default model.
Excretion of Dodecanedioyl Carnitine | Dodecanedioyl Carnitine [cytosol] -> Dodecanedioyl Carnitine [extracellular] | several | - | - | 16146704 Closed in the default model.
Transport of Dodecanedioyl Carnitine into Cytosol | Dodecanedioyl Carnitine [peroxisome] <-> Dodecanedioyl Carnitine [cytosol] | several | - | SLC25A20 | 18264800
Malonylcoa->Malonylcarnitine | L-carnitine + malonyl-CoA -> CoA + Malonyl Carnitine | cytosol | - | CPT1A or CPT1C or CPT1B | 12651823, 18192268 Closed in the default model.
Transport of Malonyl Carnitine into Extra Cellular Space | Malonyl Carnitine [cytosol] -> Malonyl Carnitine [extracellular] | several | - | - | 19720082 Closed in the default model.
Succ->C4Dcc | L-carnitine + succinyl-CoA -> CoA + Succinyl Carnitine | cytosol | - | CPT1A or CPT1C or CPT1B | 15060085 Closed in the default model.
Transport of Succinyl Carnitine into the Extra Cellular Space | Succinyl Carnitine [cytosol] -> Succinyl Carnitine [extracellular] | several | - | - | 9266369 Closed in the default model.
Production of Glutaryl Carnitine | H+ + L-carnitine + glutaryl-CoA <-> CoA + Glutaryl Carnitine | cytosol | - | CPT1A or CPT1C or CPT1B | 16602100
Transport of Glutaryl Carnitine into the Extra Cellular Fluid | Glutaryl Carnitine [cytosol] -> Glutaryl Carnitine [extracellular] | several | - | - | 19720082 Closed in the default model.
(3-Hydroxyisovalerylcoa->3-Hydroxyisovalerylcarnitine) | L-carnitine + 3-Hydroxyisovaleryl Coenzyme A <-> CoA + 3-Hydroxy-Isovaleryl Carnitine | cytosol | - | CPT1A or CPT1C or CPT1B | 8582058
Transport of 3-Hydroxy-Isovaleryl Carnitine into Extra Cellular Space | 3-Hydroxy-Isovaleryl Carnitine [cytosol] -> 3-Hydroxy-Isovaleryl Carnitine [extracellular] | several | - | - | 19720082 Closed in the default model.
Transport of 11-Octadecenoyl Carnitine into the Mitochondrial Matrix | L-carnitine + 11-Octadecenoyl Coenzyme A <-> CoA + 11-Octadecenoyl Carnitine | cytosol | - | CPT1A or CPT1C or CPT1B | -
Transport of 11-Octadecenoyl Carnitine into the Mitochondrial Matrix | 11-Octadecenoyl Carnitine [cytosol] <-> 11-Octadecenoyl Carnitine [mitochondria] | several | - | SLC25A20 | -
Fatty-Acid- Coenzyme A Ligase | ATP + CoA + Phytanate <-> AMP + phytanoyl-CoA + PPi | cytosol | 6.2.1.3 | SLC27A2 | -
Fatty-Acid- Coenzyme A Ligase (Butanoate), Mitochondrial | ATP + CoA + butyrate -> AMP + butyryl-CoA + PPi | mitochondria | 6.2.1.2 | ACSM1 | 11470804, 3297476 Closed in the default model.
Beta Oxidation of Long Chain Fatty Acid (Odd Chain) | 7 CoA + 7 FAD + 7 H2O + heptadecanoyl-CoA + 7 NAD+ -> 7 acetyl-CoA + 7 FADH2 + 7 H+ + 7 NADH + propanoyl-CoA | mitochondria | 1.3.99.3 | ACADM | 2565344 Closed in the default model.
Beta Oxidation of Fatty Acid | 5 CoA + 3 FAD + 5 H2O + linoleoyl-CoA + 5 NAD+ -> 5 acetyl-CoA + 3 FADH2 + 5 H+ + 5 NADH + octanoyl-CoA | mitochondria | 4.2.1.74 | ACADM or ACADS | - Closed in the default model.
Beta Oxidation of Fatty Acid | (6Z,9Z)-octadecadienoyl-CoA + 5 CoA + 3 FAD + 5 H2O + 5 NAD+ -> 5 acetyl-CoA + 3 FADH2 + 5 H+ + 5 NADH + octanoyl-CoA | mitochondria | 4.2.1.74 | ACADM or ACADS | - Closed in the default model.
Beta Oxidation of Long Chain Fatty Acid | CoA + eicosanoyl-CoA + FAD + H2O + NAD+ -> acetyl-CoA + FADH2 + H+ + NADH + stearoyl-CoA | mitochondria | 4.2.1.74 | ACADM or ACADS | - Closed in the default model.
Beta Oxidation of Long Chain Fatty Acid | CoA + FAD + H2O + NAD+ + stearoyl-CoA -> acetyl-CoA + FADH2 + H+ + NADH + palmitoyl-CoA | mitochondria | 1.3.99.3 | ACADM or ACADS | 2565344, 3035565 Closed in the default model.
Beta Oxidation of Long Chain Fatty Acid | 7 CoA + 7 FAD + 7 H2O + 7 NAD+ + palmitoyl-CoA -> 8 acetyl-CoA + 7 FADH2 + 7 H+ + 7 NADH | mitochondria | 1.3.99.3 | ACADM or ACADS | 2565344, 3035565 Closed in the default model.
Beta Oxidation of Long Chain Fatty Acid | 4 CoA + 4 FAD + 4 H2O + 4 NAD+ + palmitoyl-CoA -> 4 acetyl-CoA + 4 FADH2 + 4 H+ + 4 NADH + octanoyl-CoA | mitochondria | 4.2.1.74 | ACADM or ACADS | - Closed in the default model.
Palmitoyl Coenzyme A:Oxygen 2-Oxidoreductase | palmitoyl-CoA + ubiquinone -> (2E)-hexadecenoyl-CoA + ubiquinol | mitochondria | 1.3.99.3 | ACADVL or ACOX3 or ACADL or ACADM or ACOX1 | 17603022, 1774065, 3597357, 6240978, 7876265 Closed in the default model.
Fatty Acid Beta Oxidation (C16->C14), Mitochondrial | CoA + FAD + H2O + NAD+ + palmitoyl-CoA -> acetyl-CoA + FADH2 + H+ + myristoyl-CoA + NADH | mitochondria | - | ACADVL and HADHA and HADHB | 20195903, 20490924, 17143551
Beta Oxidation of Long Chain Fatty Acid | 6 CoA + 6 FAD + 6 H2O + myristoyl-CoA + 6 NAD+ -> 7 acetyl-CoA + 6 FADH2 + 6 H+ + 6 NADH | mitochondria | 1.3.99.3 | ACADM or ACADS | 2565344 Closed in the default model.
Trans-Tetradec-2-Enoyl Coenzyme A Reductase | myristoyl-CoA + NADP+ <-> (2E)-tetradecenoyl-CoA + H+ + NADPH | mitochondria | 1.3.1.38 | PECR or MECR | 12654921
Acyl-CoA Oxidase | myristoyl-CoA + ubiquinone -> (2E)-tetradecenoyl-CoA + ubiquinol | mitochondria | 1.3.3.6 | ACOX3 or ACOX1 | 17603022, 1774065, 3597357, 6240978, 7876265 Closed in the default model.
Fatty Acid Beta Oxidation (C14->C12), Mitochondrial | CoA + FAD + H2O + myristoyl-CoA + NAD+ -> acetyl-CoA + FADH2 + H+ + lauroyl-CoA + NADH | mitochondria | - | ACADVL and HADHA and HADHB | 20195903, 20490924, 17143551
Trans-Dodec-2-Enoyl Coenzyme A Reductase | lauroyl-CoA + NADP+ <-> (2E)-dodecenoyl-CoA + H+ + NADPH | mitochondria | 1.3.1.38 | PECR or MECR | 12654921
Acyl-CoA Oxidase | lauroyl-CoA + ubiquinone -> (2E)-dodecenoyl-CoA + ubiquinol | mitochondria | 1.3.3.6 | ACOX3 or ACOX1 | 17603022, 1774065, 3597357, 6240978, 7876265 Closed in the default model.
Fatty Acid Beta Oxidation (C12->C10), Mitochondrial | CoA + FAD + H2O + lauroyl-CoA + NAD+ -> acetyl-CoA + decanoyl-CoA + FADH2 + H+ + NADH | mitochondria | - | ACADM and ECHS1 and HADH and ACAA2 | 20195903, 20490924, 17143551 Closed in the default model.
Trans-Dec-2-Enoyl Coenzyme A Reductase | decanoyl-CoA + NADP+ <-> (2E)-decenoyl-CoA + H+ + NADPH | mitochondria | 1.3.1.38 | PECR or MECR | 12654921
Fatty Acid Beta Oxidation (C10:1->C8), Mitochondrial | (2E)-decenoyl-CoA + CoA + H2O + NAD+ -> acetyl-CoA + H+ + NADH + octanoyl-CoA | mitochondria | - | ECHS1 and HADH and ACAA2 | 20195903, 20490924, 17143551 Closed in the default model.
Acyl-CoA Oxidase | decanoyl-CoA + ubiquinone -> (2E)-decenoyl-CoA + ubiquinol | mitochondria | 1.3.3.6 | ACOX3 or ACOX1 | 17603022, 1774065, 3597357, 6240978, 7876265 Closed in the default model.
Fatty Acid Beta Oxidation (C10->Ohc10), Mitochondrial | decanoyl-CoA + FAD + H2O -> (S)-hydroxydecanoyl-CoA + FADH2 | mitochondria | - | ACADM and ECHS1 | 1730577, 1912723, 7318031
Transport of (S)-3-Hydroxydecanoyl Coenzyme A from Mitochondria into the Cytosol | (S)-hydroxydecanoyl-CoA [mitochondria] <-> (S)-hydroxydecanoyl-CoA [cytosol] | several | - | DBI | 20511713, 11859412, 16908521, 8001684
Fatty Acid Beta Oxidation (C10->C8), Mitochondrial | CoA + decanoyl-CoA + FAD + H2O + NAD+ -> acetyl-CoA + FADH2 + H+ + NADH + octanoyl-CoA | mitochondria | - | ACADM and ECHS1 and HADH and ACAA2 | 20195903, 20490924, 17143551 Closed in the default model.
Fatty Acid Beta Oxidation (C12->Ohc12), Mitochondrial | FAD + H2O + lauroyl-CoA -> (S)-3-hydroxydodecanoyl-CoA + FADH2 | mitochondria | - | ACADM and ECHS1 | 1730577
Transport of (S)-3-Hydroxydodecanoyl Coenzyme A from Mitochondria into the Cytosol | (S)-3-hydroxydodecanoyl-CoA [mitochondria] <-> (S)-3-hydroxydodecanoyl-CoA [cytosol] | several | - | DBI | 20511713, 11859412, 16908521, 8001684
Fatty Acid Beta Oxidation (C14->C14Oh), Mitochondrial | FAD + H2O + myristoyl-CoA -> (S)-3-hydroxytetradecanoyl-CoA + FADH2 | mitochondria | - | ACADVL and HADHA | 11427448
Transport of (S)-3-Hydroxytetradecanoyl Coenzyme A from Mitochondria into the Cytosol | (S)-3-hydroxytetradecanoyl-CoA [mitochondria] <-> (S)-3-hydroxytetradecanoyl-CoA [cytosol] | several | - | DBI | 20511713, 11859412, 16908521, 8001684
Fatty Acid Beta Oxidation (C16->C16Oh), Mitochondrial | FAD + H2O + palmitoyl-CoA -> FADH2 + 3-Hydroxyhexadecanoyl Coenzyme A | mitochondria | - | ACADVL and HADHA | 9510849, 10657369
Transport of 3-Hydroxyhexadecanoylcoa from Mitochondria into the Cytosol | 3-Hydroxyhexadecanoyl Coenzyme A [mitochondria] <-> 3-Hydroxyhexadecanoyl Coenzyme A [cytosol] | several | - | DBI | 20511713, 11859412, 16908521, 8001684
Fatty Acid Beta Oxidation (C18->C18Oh), Mitochondrial | FAD + H2O + stearoyl-CoA -> FADH2 + (S)-3-Hydroxyoctadecanoyl Coenzyme A | mitochondria | - | ACADVL and HADHA | 11751554
Transport of (S)-3-Hydroxyoctadecanoyl Coenzyme A from Mitochondria into the Cytosol | (S)-3-Hydroxyoctadecanoyl Coenzyme A [mitochondria] <-> (S)-3-Hydroxyoctadecanoyl Coenzyme A [cytosol] | several | - | DBI | 20511713, 11859412, 16908521, 8001684
Beta Oxidation of Fatty Acid | CoA + dihomo-gamma-linolenoyl-CoA + FAD + H2O + NAD+ -> acetyl-CoA + FADH2 + gamma-linolenoyl-CoA + H+ + NADH | mitochondria | 4.2.1.74 | ACADM or ACADS | - Closed in the default model.

Subsystem: Fatty acid oxidation